BPE_RA12 (Devlin-Moyer/macaw): Fatty acid degradation
Organism: an organism or community that the file does not name
12 reactions and 15 genes.

1. Acetyl-CoA:acetyl-CoA C-acetyltransferase (R00238), EC 2.3.1.9
   2 Acetyl-CoA <-> CoA + Acetoacetyl-CoA  (system)
   Genes: BP0332 or BP0422 or BP0447 or BP0668 or BP2059 or BP2099

2. (S)-3-Hydroxybutanoyl-CoA:NAD+ oxidoreductase (R01975), EC 1.1.1.35
   NAD+ + (S)-3-Hydroxybutanoyl-CoA <-> NADH + H+ + Acetoacetyl-CoA  (system)
   Genes: BP0669

3. butanoyl-CoA:electron-transfer flavoprotein 2,3-oxidoreductase (R01175), EC 1.3.3.6, 1.3.8.1, 1.3.8.7, 1.3.99.-
   FAD + Butanoyl-CoA <-> Crotonoyl-CoA + FADH2  (system)
   Genes: BP0310 or BP0625

4. (S)-3-hydroxybutanoyl-CoA hydro-lyase (R03026), EC 4.2.1.17
   (S)-3-Hydroxybutanoyl-CoA <-> H2O + Crotonoyl-CoA  (system)
   Genes: BP3198 or BP3277 or BP3304 or BP3706

5. palmitoyl-CoA:electron-transfer flavoprotein 2,3-oxidoreductase (R01279), EC 1.3.3.6, 1.3.8.7, 1.3.8.8, 1.3.8.9
   FAD + Palmitoyl-CoA <-> FADH2 + trans-Hexadec-2-enoyl-CoA  (system)
   Genes: BP0310 or BP0625

6. rubredoxin:NAD+ oxidoreductase (R02000), EC 1.18.1.1, 1.18.1.3, 1.18.1.4
   NAD+ + H+ + 2 Reduced rubredoxin <-> NADH + 2 Oxidized rubredoxin  (system)
   Genes: BP0585

7. glutaryl-CoA:electron-transfer flavoprotein 2,3-oxidoreductase (decarboxylating) (R02487), EC 1.3.8.6
   FAD + Glutaryl-CoA -> CO2 + Crotonoyl-CoA + FADH2  (system)
   Genes: BP1537

8. octanoyl-CoA:electron-transfer flavoprotein 2-oxidoreductase (R03777), EC 1.3.3.6, 1.3.8.7, 1.3.8.8, 1.3.99.-
   FAD + Octanoyl-CoA <-> FADH2 + trans-Oct-2-enoyl-CoA  (system)
   Genes: BP0310 or BP0625

9. lauroyl-CoA:electron-transfer flavoprotein 2,3-oxidoreductase (R03857), EC 1.3.3.6, 1.3.8.7, 1.3.8.8, 1.3.99.-
   FAD + Lauroyl-CoA <-> FADH2 + 2-trans-Dodecenoyl-CoA  (system)
   Genes: BP0310 or BP0625

10. tetradecanoyl-CoA:electron-transfer flavoprotein 2,3-oxidoreductase (R03990), EC 1.3.3.6, 1.3.8.7, 1.3.8.8, 1.3.8.9
   FAD + Tetradecanoyl-CoA <-> FADH2 + trans-Tetradec-2-enoyl-CoA  (system)
   Genes: BP0310 or BP0625

11. hexanoyl-CoA:electron-transfer flavoprotein 2,3-oxidoreductase (R04751), EC 1.3.3.6, 1.3.8.1, 1.3.8.7, 1.3.8.8
   FAD + Hexanoyl-CoA <-> FADH2 + trans-Hex-2-enoyl-CoA  (system)
   Genes: BP0310 or BP0625

12. decanoyl-CoA:electron-transfer flavoprotein 2,3-oxidoreductase (R04754), EC 1.3.3.6, 1.3.8.7, 1.3.8.8, 1.3.99.-
   FAD + Decanoyl-CoA <-> FADH2 + trans-Dec-2-enoyl-CoA  (system)
   Genes: BP0310 or BP0625

Genes: BP0332, BP0422, BP0447, BP0668, BP2059, BP2099, BP0310, BP0625, BP0669, BP0585, BP1537, BP3198, BP3277, BP3304, BP3706